testExtractMetModel (opencobra/cobratoolbox): Glycerophospholipid metabolism
Organism: Homo sapiens
8 reactions and 26 genes.

1. Choline kinase, EC 2.7.1.32
   ATP + Choline -> ADP + H+ + choline phosphate(1-)  (cytosol)
   Genes: (CHKB) or (CHKA) or (CHKB) or (CHKA)

2. Diacylglycerol phosphate kinase (homo sapiens), EC 2.7.1.107
   ATP + diglyceride <-> ADP + H+ + phosphatidate(2-)  (cytosol)
   Genes: (DGKI) or (DGKB) or (DGKZ) or (DGKH) or (DGKG) or (DGKB) or (DGKZ) or (DGKD) or (DGKA) or (DGKH) or (DGKE) or (DGKZ) or (DGKB) or (DGKD) or (DGKQ)

3. Diacylglycerol phosphate kinase (homo sapiens), EC 2.7.1.107
   ATP + diglyceride <-> H+ + ADP + phosphatidate(2-)  (nucleus)
   Genes: (DGKZ) or (DGKI)

4. Ethanolamine kinase, EC 2.7.1.82
   ATP + Ethanolamine -> ADP + H+ + O-phosphonatoethanaminium(1-)  (cytosol)
   Genes: (CHKA) or (ETNK1) or (CHKA) or (ETNK2) or (CHKB)

5. glycerol kinase, EC 2.7.1.30
   ATP + Glycerol -> ADP + H+ + Glycerol 3-phosphate  (cytosol)
   Genes: (GK) or (GK2) or (GK) or (GK3)

6. glycerol kinase, EC 2.7.1.30
   ATP + Glycerol -> H+ + ADP + Glycerol 3-phosphate  (mitochondrion)
   Genes: (GK) or (GK2) or (GK) or (GK3)
   Evidence: PMID 7987308

7. phosphatidylinositol 4-kinase, EC 2.7.1.67
   ATP + 1-phosphatidyl-1D-myo-inositol(1-) -> ADP + H+ + 1-phosphatidyl-1D-myo-inositol 4-phosphate(3-)  (cytosol)
   Genes: (PI4KB) or (PI4K2A) or (PI4KA)
   Evidence: PMID 12324459, 164238, 8662589

8. phosphatidylinositol 4-phosphate 5-kinase, EC 2.7.1.68
   ATP + 1-phosphatidyl-1D-myo-inositol 4-phosphate(3-) -> ADP + H+ + phosphatidylinositol 4,5-bisphosphate  (cytosol)
   Genes: (PIKFYVE) or (PIP4K2B) or (PIKFYVE) or (PIP4K2C) or (PIP5K1A) or (PIP5K1C) or (PIP5K1B) or (PIP4K2B) or (PIP4K2A) or (PIKFYVE)
   Evidence: PMID 164238, 7852364, 8841185, 8955136
   Note: Notice that contrary to some standards in texts, KEGG, etc, the Rtotal group accounts for the whole fatty acyl CoA (so the CHO only accounts for the core backbone), manner in which Rtotal was produced accounts for O and H balances. Formation of the Rtotal group (rxn flux)accounted for mass balance for CoA NJ changed EC from 2.7.1.149 (pail5p) to 2.7.1.68 (pail4p) - NCD

Genes: CHKB, CHKA, DGKI, DGKB, DGKZ, DGKH, DGKG, DGKD, DGKA, DGKE, DGKQ, ETNK1, ETNK2, GK, GK2, GK3, PIKFYVE, PIP4K2B, PIP4K2C, PIP5K1A, PIP5K1C, PIP5K1B, PIP4K2A, PI4KB, PI4K2A, PI4KA